Path2Models BMID000000141905: Glycolysis / Gluconeogenesis
Organism: Halorhodospira halophila (strain DSM 244 / SL1)
39 reactions and 47 genes.
The model assigns no subsystems; reactions are grouped by the KEGG pathway of their KEGG reaction, so a group may be only a fragment of its pathway. Arrows are two-way because the pipeline did not curate directions.

1. D-fructose-1,6-bisphosphate D-glyceraldehyde-3-phosphate-lyase (glycerone-phosphate-forming) (MNXR2184_i), EC 4.1.2.13
   D-fructofuranose 1,6-bisphosphate(4-) <-> D-glyceraldehyde 3-phosphate + glycerone phosphate  (intracellular)
   Genes: Hhal_1039 or MetaCyc_GI3I_1073_MONOMER

2. D-glyceraldehyde-3-phosphate:NAD+ oxidoreductase (phosphorylating) (MNXR2549_i), EC 1.2.1.12, 1.2.1.13, 1.2.1.59
   H(+) + NADH(2-) + 3-phosphonato-D-glyceroyl phosphate(4-) <-> D-glyceraldehyde 3-phosphate + NAD(+) + phosphate  (intracellular)
   Genes: Hhal_0918 or MetaCyc_GI3I_950_MONOMER

3. D-glyceraldehyde-3-phosphate aldose-ketose-isomerase (MNXR5115_i), EC 5.3.1.1
   glycerone phosphate <-> D-glyceraldehyde 3-phosphate  (intracellular)
   Genes: Hhal_1767 or MetaCyc_GI3I_1813_MONOMER

4. D-glyceraldehyde-3-phosphate:NADP+ oxidoreductase (phosphorylating) (MNXR2550_i), EC 1.2.1.13, 1.2.1.59
   H(+) + 3-phosphonato-D-glyceroyl phosphate(4-) + NADPH <-> NADP(+) + D-glyceraldehyde 3-phosphate + phosphate  (intracellular)
   Genes: Hhal_0918 or MetaCyc_GI3I_950_MONOMER

5. D-glyceraldehyde-3-phosphate:ferredoxin oxidoreductase (MNXR8399_i), EC 1.2.7.5, 1.2.7.6
   2 H(+) + 3-phospho-D-glycerate + 2 reduced ferredoxin <-> 2 oxidized ferredoxin + H2O + D-glyceraldehyde 3-phosphate  (intracellular)

6. pyruvate:ferredoxin 2-oxidoreductase (CoA-acetylating) (MNXR56605_i), EC 1.2.7.-, 1.2.7.1
   H(+) + CO(2) + reduced ferredoxin + acetyl-CoA(4-) <-> CoA + oxidized ferredoxin + pyruvate  (intracellular)
   Genes: Hhal_0645 or Hhal_1035 or Hhal_1036 or Hhal_1037 or Hhal_1084 or Hhal_0066 or MetaCyc_GI3I_71_MONOMER

7. pyruvate:thiamin diphosphate acetaldehydetransferase (decarboxylating) (MNXR59103_i), EC 1.2.4.1, 2.2.1.6, 4.1.1.1
   H(+) + H(+) + pyruvate + Thiamine diphosphate <-> CO(2) + 2-Hydroxyethyl-ThPP  (intracellular)
   Genes: Hhal_1037 or Hhal_0694 or Hhal_1594 or Hhal_0645 or Hhal_1035 or Hhal_1036 or Hhal_1084 or MetaCyc_GI3I_1071_MONOMER

8. R03270 (MNXR59470_i), EC 1.2.4.1
   H(+) + [Dihydrolipoyllysine-residue acetyltransferase] S-acetyldihydrolipoyllysine + Thiamine diphosphate <-> 2-Hydroxyethyl-ThPP + Enzyme N6-(lipoyl)lysine  (intracellular)
   Genes: Hhal_1037 or Hhal_0645 or Hhal_1035 or Hhal_1036 or Hhal_1084

9. enzyme N6-(dihydrolipoyl)lysine:NAD+ oxidoreductase (MNXR60456_i), EC 1.8.1.4
   H(+) + NADH(2-) + Enzyme N6-(lipoyl)lysine <-> dihydrolipoylprotein + NAD(+)  (intracellular)
   Genes: Hhal_0645 or Hhal_1035 or Hhal_1084 or Hhal_1085 or Hhal_1086 or Hhal_1036 or Hhal_1037

10. acetyl-CoA:enzyme N6-(dihydrolipoyl)lysine S-acetyltransferase (MNXR15075_i), EC 2.3.1.12
   dihydrolipoylprotein + acetyl-CoA(4-) <-> CoA + [Dihydrolipoyllysine-residue acetyltransferase] S-acetyldihydrolipoyllysine  (intracellular)
   Genes: Hhal_1036 or Hhal_0645 or Hhal_1035 or Hhal_1037 or Hhal_1084

11. ethanol:NAD+ oxidoreductase (MNXR648_i), EC 1.1.1.1, 1.1.1.6, 1.1.1.71, 1.1.1.78
   H(+) + NADH(2-) + acetaldehyde <-> ethanol + NAD(+)  (intracellular)
   Genes: Hhal_0140

12. Ethanol:NADP+ oxidoreductase (MNXR649_i), EC 1.1.1.1, 1.1.1.184, 1.1.1.191, 1.1.1.2, 1.1.1.21, 1.1.1.215, 1.1.1.263, 1.1.1.265, 1.1.1.283, 1.1.1.71, 1.1.1.72, 1.1.1.79, 1.1.1.91
   H(+) + NADPH + acetaldehyde <-> ethanol + NADP(+)  (intracellular)
   Genes: Hhal_0140

13. ethanol:cytochrome c oxidoreductase (MNXR59803_i), EC 1.1.2.8
   2 H(+) + 2 ferrocytochrome c + acetaldehyde <-> 2 ferricytochrome c + ethanol  (intracellular)
   Genes: Hhal_0140

14. ethanol:cytochrome c oxidoreductase (MNXR61040_i), EC 1.1.2.7
   2 H(+) + 2 a reduced cytochrome cL + acetaldehyde <-> ethanol + 2 Cytochrome cL  (intracellular)
   Genes: Hhal_0140

15. Acetaldehyde:NAD+ oxidoreductase (MNXR657_i), EC 1.17.1.4, 1.2.1.18, 1.2.1.19, 1.2.1.21, 1.2.1.22, 1.2.1.24, 1.2.1.28, 1.2.1.3, 1.2.1.31, 1.2.1.32, 1.2.1.36, 1.2.1.39, 1.2.1.41, 1.2.1.46, 1.2.1.47, 1.2.1.48, 1.2.1.5, 1.2.1.69, 1.2.1.8, 1.5.1.12
   H2O + acetaldehyde + NAD(+) <-> 2 H(+) + NADH(2-) + acetate  (intracellular)
   Genes: MetaCyc_GI3I_2025_MONOMER

16. Acetate:CoA ligase (AMP-forming) (MNXR453_i), EC 6.2.1.1
   diphosphate(3-) + AMP + acetyl-CoA(4-) <-> CoA + acetate + ATP  (intracellular)
   Genes: Hhal_0180 or Hhal_1895 or MetaCyc_GI3I_1944_MONOMER

17. Acetate:CoA ligase (ADP-forming) (MNXR9724_i), EC 6.2.1.13
   CoA + acetate + ATP <-> acetyl-CoA(4-) + ADP + phosphate  (intracellular)
   Genes: Hhal_0180 or Hhal_1895 or MetaCyc_GI3I_1944_MONOMER

18. GTP:oxaloacetate carboxy-lyase (adding GTP;phosphoenolpyruvate-forming) (MNXR55831_i), EC 4.1.1.32
   H(+) + oxaloacetate + GTP <-> CO(2) + GDP(2-) + phosphoenolpyruvate  (intracellular)
   Genes: Hhal_1673 or Hhal_2291 or MetaCyc_GI3I_1716_MONOMER

19. ITP:oxaloacetate carboxy-lyase (adding ITP; phosphoenolpyruvate-forming) (MNXR57656_i), EC 4.1.1.32, 4.1.1.49
   H(+) + CO(2) + phosphoenolpyruvate + IDP <-> ITP(3-) + oxaloacetate  (intracellular)
   Genes: Hhal_1673 or Hhal_2291

20. ATP:oxaloacetate carboxy-lyase (transphosphorylating;phosphoenolpyruvate-forming) (MNXR4383_i), EC 4.1.1.49
   CO(2) + ADP + phosphoenolpyruvate <-> ATP + oxaloacetate  (intracellular)
   Genes: Hhal_1673 or Hhal_2291

21. ATP:pyruvate 2-O-phosphotransferase (MNXR4545_i), EC 2.7.1.40
   pyruvate + ATP <-> H(+) + ADP + phosphoenolpyruvate  (intracellular)
   Genes: Hhal_1040 or Hhal_1792 or Hhal_0220 or MetaCyc_GI3I_1074_MONOMER

22. 2-phospho-D-glycerate hydro-lyase (phosphoenolpyruvate-forming) (MNXR1898_i), EC 4.2.1.11
   H2O + phosphoenolpyruvate <-> 2-phospho-D-glycerate  (intracellular)
   Genes: Hhal_1437 or MetaCyc_GI3I_1476_MONOMER

23. 2-Phospho-D-glycerate 2,3-phosphomutase (MNXR4195_i), EC 5.4.2.1, 5.4.2.4
   3-phospho-D-glycerate <-> 2-phospho-D-glycerate  (intracellular)
   Genes: Hhal_1264 or MetaCyc_GI3I_1903_MONOMER or MetaCyc_GI3I_1301_MONOMER

24. ATP:D-fructose-6-phosphate 1-phosphotransferase (MNXR39694_i), EC 2.7.1.11
   H(+) + D-fructofuranose 1,6-bisphosphate(4-) + ADP <-> ATP + beta-D-fructofuranose 6-phosphate(2-)  (intracellular)
   Genes: Hhal_2318 or Hhal_2319 or MetaCyc_GI3I_2371_MONOMER

25. D-Fructose-1,6-bisphosphate 1-phosphohydrolase (MNXR39683_i), EC 3.1.3.11
   H2O + D-fructofuranose 1,6-bisphosphate(4-) <-> beta-D-fructofuranose 6-phosphate(2-) + phosphate  (intracellular)
   Genes: Hhal_2319 or Hhal_2318 or MetaCyc_GI3I_2372_MONOMER

26. alpha-D-Glucose 6-phosphate ketol-isomerase (MNXR35757_i), EC 5.3.1.9
   beta-D-fructofuranose 6-phosphate(2-) <-> alpha-D-glucose 6-phosphate(2-)  (intracellular)
   Genes: Hhal_2177 or MetaCyc_GI3I_2229_MONOMER

27. alpha-D-Glucose 1-phosphate 1,6-phosphomutase (MNXR34277_i), EC 5.4.2.10, 5.4.2.2, 5.4.2.5, 5.4.2.6, 5.4.2.8
   alpha-D-glucose 6-phosphate(2-) <-> alpha-D-glucose 1-phosphate(2-)  (intracellular)
   Genes: Hhal_2297 or MetaCyc_GI3I_2350_MONOMER

28. alpha-D-Glucose 6-phosphate ketol-isomerase (MNXR6501_i), EC 5.1.3.15, 5.3.1.9
   alpha-D-glucose 6-phosphate(2-) <-> beta-D-glucose 6-phosphate(2-)  (intracellular)
   Genes: Hhal_2177

29. D-glucose-6-phosphate aldose-ketose-isomerase (MNXR31472_i), EC 5.3.1.9
   beta-D-fructofuranose 6-phosphate(2-) <-> beta-D-glucose 6-phosphate(2-)  (intracellular)
   Genes: Hhal_2177 or MetaCyc_GI3I_2229_MONOMER

30. ATP:beta-D-glucose 6-phosphotransferase (MNXR5673_i), EC 2.7.1.1, 2.7.1.2
   H(+) + beta-D-glucose 6-phosphate(2-) + ADP <-> beta-D-glucose + ATP  (intracellular)
   Genes: Hhal_1119 or MetaCyc_GI3I_1154_MONOMER

31. Polyphosphate:D-glucose 6-phosphotransferase (MNXR14975_i), EC 2.7.1.63
   beta-D-glucose + an oligophosphate <-> an oligophosphate + beta-D-glucose 6-phosphate(2-)  (intracellular)
   Genes: Hhal_1119

32. Polyphosphate:D-glucose 6-phosphotransferase (MNXR14977_i), EC 2.7.1.63
   an oligophosphate + alpha-D-glucose <-> an oligophosphate + alpha-D-glucose 6-phosphate(2-)  (intracellular)
   Genes: Hhal_1119

33. ATP:alpha-D-glucose 6-phosphotransferase (MNXR14890_i), EC 2.7.1.1, 2.7.1.2
   H(+) + alpha-D-glucose 6-phosphate(2-) + ADP <-> ATP + alpha-D-glucose  (intracellular)
   Genes: Hhal_1119

34. alpha-D-Glucose 6-phosphate phosphohydrolase (MNXR14892_i), EC 3.1.3.9
   H2O + alpha-D-glucose 6-phosphate(2-) <-> phosphate + alpha-D-glucose  (intracellular)
   Genes: Hhal_1119

35. ADP:D-glucose 6-phosphotransferase (MNXR18584_i), EC 2.7.1.147
   H(+) + AMP + alpha-D-glucose 6-phosphate(2-) <-> ADP + alpha-D-glucose  (intracellular)
   Genes: Hhal_1119

36. D-glucose 1-epimerase (MNXR6549_i), EC 5.1.3.3
   beta-D-glucose <-> alpha-D-glucose  (intracellular)

37. ADP:D-glucose 6-phosphotransferase (MNXR18585_i), EC 2.7.1.147
   H(+) + AMP + beta-D-glucose 6-phosphate(2-) <-> beta-D-glucose + ADP  (intracellular)
   Genes: Hhal_1119

38. ADP:D-fructose-6-phosphate 1-phosphotransferase (MNXR39702_i), EC 2.7.1.146
   H(+) + AMP + D-fructofuranose 1,6-bisphosphate(4-) <-> ADP + beta-D-fructofuranose 6-phosphate(2-)  (intracellular)
   Genes: Hhal_2318 or Hhal_2319

39. ATP:3-phospho-D-glycerate 1-phosphotransferase (MNXR4189_i), EC 2.7.2.3
   3-phosphonato-D-glyceroyl phosphate(4-) + ADP <-> 3-phospho-D-glycerate + ATP  (intracellular)
   Genes: Hhal_1041 or MetaCyc_GI3I_1075_MONOMER

Genes: Hhal_1039, MetaCyc_GI3I_1073_MONOMER, Hhal_0140, Hhal_1037, Hhal_0694, Hhal_1594, Hhal_0645, Hhal_1035, Hhal_1036, Hhal_1084, MetaCyc_GI3I_1071_MONOMER, Hhal_1040, Hhal_1792, Hhal_0220, MetaCyc_GI3I_1074_MONOMER, Hhal_1437, MetaCyc_GI3I_1476_MONOMER, Hhal_1264, MetaCyc_GI3I_1903_MONOMER, MetaCyc_GI3I_1301_MONOMER, Hhal_0918, MetaCyc_GI3I_950_MONOMER, Hhal_1767, MetaCyc_GI3I_1813_MONOMER, Hhal_2318, Hhal_2319, MetaCyc_GI3I_2371_MONOMER, MetaCyc_GI3I_2372_MONOMER, Hhal_2177, MetaCyc_GI3I_2229_MONOMER, Hhal_2297, MetaCyc_GI3I_2350_MONOMER, Hhal_1119, MetaCyc_GI3I_1154_MONOMER, Hhal_1085, Hhal_1086, Hhal_1041, MetaCyc_GI3I_1075_MONOMER, Hhal_1673, Hhal_2291, MetaCyc_GI3I_1716_MONOMER, Hhal_0180, Hhal_1895, MetaCyc_GI3I_1944_MONOMER, Hhal_0066, MetaCyc_GI3I_71_MONOMER, MetaCyc_GI3I_2025_MONOMER